A KEGG organism pathway
Organism: Methylorubrum extorquens AM1 (Prokaryotes > Bacteria > Alphaproteobacteria > Methylorubrum)
Derived from the reference map by orthology, which does not show that the pathway is active here.

## Genes
* Mex_1p16S1: ribosomal RNA 16S [K01977]
* Mex_1p16S2: ribosomal RNA 16S [K01977]
* Mex_1p16S3: ribosomal RNA 16S [K01977]
* Mex_1p16S4: ribosomal RNA 16S [K01977]
* Mex_1p16S5: ribosomal RNA 16S [K01977]
* Mex_1p23S1: ribosomal RNA 23S [K01980]
* Mex_1p23S2: ribosomal RNA 23S [K01980]
* Mex_1p23S3: ribosomal RNA 23S [K01980]
* Mex_1p23S4: ribosomal RNA 23S [K01980]
* Mex_1p23S5: ribosomal RNA 23S [K01980]
* Mex_1p5S1: ribosomal RNA 5S [K01985]
* Mex_1p5S2: ribosomal RNA 5S [K01985]
* Mex_1p5S3: ribosomal RNA 5S [K01985]
* Mex_1p5S4: ribosomal RNA 5S [K01985]
* Mex_1p5S5: ribosomal RNA 5S [K01985]
* rpsA (Mex_1p0055): 30S ribosomal subunit protein S1 [K02945]
* rpsB (Mex_1p2057): 30S ribosomal protein S2 [K02967]
* rpsC (Mex_1p2159): 30S ribosomal subunit protein S3 [K02982]
* rpsD (Mex_1p5190): 30S ribosomal protein S4 [K02986]
* rpsE (Mex_1p2175): 30S ribosomal subunit protein S5 [K02988]
* rpsF (Mex_1p4324): 30S ribosomal protein S6 [K02990]
* rpsG (Mex_1p2149): 30S ribosomal protein S7 [K02992]
* rpsH (Mex_1p2178): 30S ribosomal subunit protein S8, and regulator [K02994]
* rpsI (Mex_1p2740): ribosomal protein S9 [K02996]
* rpsJ (Mex_1p2152): 30S ribosomal subunit protein S10 [K02946]
* rpsK (Mex_1p2169): 30S ribosomal subunit protein S11 [K02948]
* rpsL (Mex_1p2148): 30S ribosomal subunit protein S12 [K02950]
* rpsM (Mex_1p2170): 30S ribosomal subunit protein S13 [K02952]
* rpsN (Mex_1p2179): 30S ribosomal subunit protein S14 [K02954]
* rpsO (Mex_1p4417): 30S ribosomal subunit protein S15 [K02956]
* rpsP (Mex_1p0479): ribosomal protein S16 [K02959]
* rpsQ (Mex_1p2162): 30S ribosomal subunit protein S17 [K02961]
* rpsR (Mex_1p4323): 30S ribosomal protein S18 [K02963]
* rpsS (Mex_1p2157): 30S ribosomal subunit protein S19 [K02965]
* rpsT (Mex_1p5345): 30S ribosomal protein S20 [K02968]
* rpsU (Mex_1p4149): Ribosomal protein S21 [K02970]
* rplA (Mex_1p4386): 50S ribosomal subunit protein L1 [K02863]
* rplB (Mex_1p2156): 50S ribosomal subunit protein L2 [K02886]
* rplC (Mex_1p2153): 50S ribosomal subunit protein L3 [K02906]
* rplD (Mex_1p2154): 50S ribosomal subunit protein L4, regulates expression of S10 operon [K02926]
* rplE (Mex_1p2180): 50S ribosomal subunit protein L5 [K02931]
* rplF (Mex_1p2177): 50S ribosomal subunit protein L6 [K02933]
* rplL (Mex_1p4321): 50S ribosomal protein L9 [K02939]
* rplJ (Mex_1p4403): 50S ribosomal subunit protein L10 [K02864]
* rplK (Mex_1p4385): 50S ribosomal protein L11 [K02867]
* rplL (Mex_1p4404): 50S ribosomal subunit protein L7/L12 [K02935]
* rplM (Mex_1p2739): 50S ribosomal subunit protein L13 [K02871]
* rplN (Mex_1p2182): 50S ribosomal subunit protein L14 [K02874]
* rplO (Mex_1p2173): 50S ribosomal protein L15 [K02876]
* rplP (Mex_1p2160): 50S ribosomal subunit protein L16 [K02878]
* rplQ (Mex_1p2166): 50S ribosomal subunit protein L17 [K02879]
* rplR (Mex_1p2176): 50S ribosomal subunit protein L18 [K02881]
* rplS (Mex_1p5186): 50S ribosomal subunit protein L19 [K02884]
* rplT (Mex_1p1522): 50S ribosomal protein L20 [K02887]
* rplU (Mex_1p4856): 50S ribosomal protein L21 [K02888]
* rplV (Mex_1p2158): 50S ribosomal subunit protein L22 [K02890]
* rplW (Mex_1p2155): 50S ribosomal subunit protein L23 [K02892]
* rplX (Mex_1p2181): 50S ribosomal subunit protein L24 [K02895]
* rplY (Mex_1p2440): 50S ribosomal protein L25 (General stress protein CTC) [K02897]
* rpmA (Mex_1p4855): 50S ribosomal protein L27 [K02899]
* rpmB (Mex_1p3182): 50S ribosomal protein L28 [K02902]
* rpmC (Mex_1p2161): 50S ribosomal subunit protein L29 [K02904]
* rpmD (Mex_1p2174): 50S ribosomal subunit protein L30 [K02907]
* rpmE (Mex_1p2358): 50S ribosomal protein L31 [K02909]
* rpmF (Mex_1p3696): 50S ribosomal subunit protein L32 [K02911]
* rpmG (Mex_1p1700): 50S ribosomal subunit protein L33 [K02913]
* rpmH (Mex_1p2356): 50S ribosomal subunit protein L34 [K02914]
* rpmI (Mex_1p1521): 50S ribosomal protein L35 [K02916]
* rpmJ (Mex_1p2938): 50S ribosomal protein L36 [K02919]

Name of this pathway: Ribosome - Methylorubrum extorquens AM1
KEGG pathway mea03010
Class: Genetic Information Processing > Translation
